Cardiolipin Biosynthesis CL(14:0/21:0/i-21:0/24:0) (SMP0202471)

Organism: Homo sapiens
Category: Metabolic

Description
Cardiolipin (CL) is an important component of the inner mitochondrial membrane where it constitutes about 20% of the total lipid composition. It is essential for the optimal function of numerous enzymes that are involved in mitochondrial energy metabolism (Wikipedia). Cardiolipin biosynthesis occurs mainly in the mitochondria, but there also exists an alternative synthesis route for CDP-diacylglycerol that takes place in the endoplasmic reticulum. This second route may supplement this pathway. All membrane-localized enzymes are coloured dark green in the image. First, dihydroxyacetone phosphate (or glycerone phosphate) from glycolysis is used by the cytosolic enzyme glycerol-3-phosphate dehydrogenase [NAD(+)] to synthesize sn-glycerol 3-phosphate. Second, the mitochondrial outer membrane enzyme glycerol-3-phosphate acyltransferase esterifies an acyl-group to the sn-1 position of sn-glycerol 3-phosphate to form 1-acyl-sn-glycerol 3-phosphate (lysophosphatidic acid or LPA). Third, the enzyme 1-acyl-sn-glycerol-3-phosphate acyltransferase converts LPA into phosphatidic acid (PA or 1,2-diacyl-sn-glycerol 3-phosphate) by esterifying an acyl-group to the sn-2 position of the glycerol backbone. PA is then transferred to the inner mitochondrial membrane to continue cardiolipin synthesis. Fourth, magnesium-dependent phosphatidate cytidylyltransferase catalyzes the conversion of PA into CDP-diacylglycerol. Fifth, CDP-diacylglycerol--glycerol-3-phosphate 3-phosphatidyltransferase synthesizes phosphatidylglycerophosphate (PGP). Sixth, phosphatidylglycerophosphatase and protein-tyrosine phosphatase dephosphorylates PGP to form phosphatidylglycerol (PG). Last, cardiolipin synthase catalyzes the synthesis of cardiolipin by transferring a phosphatidyl group from a second CDP-diacylglycerol to PG. It requires a divalent metal cation cofactor.

References
PMID 16678169, PMID 21173190, PMID 22409430, PMID 16460752, PMID 24549054, PMID 7772607, PMID 14702039, PMID 17974005